One subsystem of Escherichia coli str. K-12 substr. MG1655 (brsynth/rpExtractSink), a genome-scale metabolic model of Escherichia coli K-12: 39 reactions and 31 genes.
The model file names no subsystems; reactions are grouped by the subsystem or pathway that their identifiers have in BiGG, VMH, KEGG or MetaCyc, so a group may be only a fragment of its pathway.

reaction | equation | compartment | EC | gene rule | PMID
R16AA0DCC | dCTP + ADP ⇌ ATP + dCDP | cytoplasm | 2.7.4.6 | KAD_ECOLI or NDK_ECOLI | -
RBCD1B1DF | dCMP + ATP ⇌ dCDP + ADP | cytoplasm | 2.7.4.13, 2.7.4.14, 2.7.4.25 | KCY_ECOLI | -
R1CA49BF6 | dTDP + ADP ⇌ dTMP + ATP | cytoplasm | 2.7.4.12, 2.7.4.13, 2.7.4.9 | KTHY_ECOLI | -
R717DC0DD | H2O + dTMP → thymidine + phosphate | cytoplasm | 3.1.3.35, 3.1.3.5, 3.1.3.89 | 5DNU_ECOLI or SURE_ECOLI or YJJG_ECOLI | -
R3FBBF52 | ATP + thymidine → H(+) + dTMP + ADP | cytoplasm | 2.7.1.145, 2.7.1.21 | KITH_ECOLI | -
RFC97B382 | 2-deoxy-D-ribose 1-phosphate + thymine ⇌ thymidine + phosphate | cytoplasm | 2.4.2.2, 2.4.2.3, 2.4.2.4 | TYPH_ECOLI | -
R27F05BF6 | H2O + dCTP → H(+) + diphosphate + dCMP | cytoplasm | 3.6.1.12, 3.6.1.65, 3.6.1.9 | MAZG_ECOLI or NUDG_ECOLI or NUDI_ECOLI | -
RA49CA54F | H2O + dCMP → 2'-deoxycytidine + phosphate | cytoplasm | 3.1.3.5, 3.1.3.89 | 5DNU_ECOLI or SURE_ECOLI | -
RDAE77DD2 | H(+) + H2O + 2'-deoxycytidine → NH4(+) + 2'-deoxyuridine | cytoplasm | 3.5.4.5 | CDD_ECOLI | -
R13E232DF | 2-deoxy-D-ribose 1-phosphate + uracil ⇌ 2'-deoxyuridine + phosphate | cytoplasm | 2.4.2.1, 2.4.2.2, 2.4.2.23, 2.4.2.3, 2.4.2.4 | DEOD_ECOLI or TYPH_ECOLI | -
RA1A091DF | ATP + 2'-deoxyuridine → H(+) + dUMP + ADP | cytoplasm | 2.7.1.145, 2.7.1.21 | KITH_ECOLI | -
R5A65F96F | dUMP + ATP ⇌ dUDP + ADP | cytoplasm | 2.7.4.13, 2.7.4.4, 2.7.4.9 | PYRH_ECOLI | -
R887C9CD5 | ATP + dUDP ⇌ dUTP + ADP | cytoplasm | 2.7.4.6 | KAD_ECOLI or NDK_ECOLI | -
R28BF4A7E | UDP + ADP ⇌ ATP + UMP | cytoplasm | 2.7.4.14, 2.7.4.22, 2.7.4.4 | KCY_ECOLI or PYRH_ECOLI | -
RAA59B1A1 | H2O + UMP → uridine + phosphate | cytoplasm | 3.1.3.5 | SURE_ECOLI or YJJG_ECOLI | -
R3F42BDA9 | uridine + GTP → H(+) + GDP + UMP | cytoplasm | 2.7.1.48 | URK_ECOLI | -
REE8C2F97 | H2O + uridine → uracil + D-ribose | cytoplasm | 3.2.2.3 | RIHA_ECOLI or RIHB_ECOLI or RIHC_ECOLI | -
RE96CC037 | uracil + 5-phospho-alpha-D-ribose 1-diphosphate → diphosphate + UMP | cytoplasm | 2.4.2.9 | UPP_ECOLI | -
RFB2F9386 | uracil + alpha-D-ribose 1-phosphate ⇌ uridine + phosphate | cytoplasm | 2.4.2.2, 2.4.2.3 | UDP_ECOLI | -
R40C94460 | H2O + UMP → uridine + phosphate | periplasmic space | 3.1.3.5 | APHA_ECOLI or USHA_ECOLI | -
R499438FB | UTP + H2O + ATP + L-glutamine → 2 H(+) + CTP + ADP + L-glutamate + phosphate | cytoplasm | 6.3.4.2 | PYRG_ECOLI | -
R3B0400F0 | CDP + ATP ⇌ CTP + ADP | cytoplasm | 2.7.4.6 | KAD_ECOLI or NDK_ECOLI | -
RB48251FC | H2O + CTP → H(+) + CDP + phosphate | cytoplasm | 3.6.1.15, 3.6.1.5 | RSGA_ECOLI | -
RBC3CBF86 | CDP + ADP ⇌ ATP + CMP | cytoplasm | 2.7.4.14, 2.7.4.25 | KCY_ECOLI | -
R7C854D89 | H2O + dTMP → thymidine + phosphate | periplasmic space | 3.1.3.35, 3.1.3.5, 3.1.3.89 | APHA_ECOLI or USHA_ECOLI | -
R92238BAC | H2O + 2',3'-cyclic CMP → H(+) + 3'-CMP | periplasmic space | 3.1.4.16 | CPDB_ECOLI | -
R2DEA73AC | H2O + 3'-CMP → cytidine + phosphate | periplasmic space | 3.1.3.6 | CPDB_ECOLI | -
RC8AE5CC9 | H(+) + H2O + dCTP → NH4(+) + dUTP | cytoplasm | 3.5.4.13 | DCD_ECOLI | -
RD4FECEA7 | thioredoxin disulfide + NADPH → NADP(+) + thioredoxin | cytoplasm | 1.6.4.5, 1.8.1.9 | (THIO2_ECOLI and TRXB_ECOLI) or (THIO_ECOLI and TRXB_ECOLI) | -
RD9B8313F | UTP + ADP ⇌ UDP + ATP | cytoplasm | 2.7.4.6 | KAD_ECOLI or NDK_ECOLI | -
RE4782928 | H2O + CMP → cytidine + phosphate | periplasmic space | 3.1.3.5, 3.1.3.91 | APHA_ECOLI or USHA_ECOLI | -
RE5A4E7E2 | H2O + dCMP → 2'-deoxycytidine + phosphate | periplasmic space | 3.1.3.5, 3.1.3.89 | APHA_ECOLI or USHA_ECOLI | -
RE6030202 | H2O + CMP → cytidine + phosphate | cytoplasm | 3.1.3.5, 3.1.3.91 | SURE_ECOLI | -
R9D786FE4 | H2O + cytidine → D-ribose + cytosine | cytoplasm | 3.2.2.3, 3.2.2.8 | RIHA_ECOLI or RIHB_ECOLI or RIHC_ECOLI | -
R4CA6511B | H(+) + H2O + cytosine → NH4(+) + uracil | cytoplasm | 3.5.4.1 | CODA_ECOLI | -
RC8BC298A | cytidine + GTP → H(+) + GDP + CMP | cytoplasm | 2.7.1.213, 2.7.1.48 | URK_ECOLI | -
RFD334FED | H(+) + H2O + cytidine → NH4(+) + uridine | cytoplasm | 3.5.4.5 | CDD_ECOLI | -
RFADAB945 | H2O + 2',3'-cyclic UMP → H(+) + 3'-UMP | periplasmic space | 3.1.4.16 | CPDB_ECOLI | -
RDD3892A5 | H2O + 3'-UMP → uridine + phosphate | periplasmic space | 3.1.3.6 | CPDB_ECOLI | -

Subsystem: seed:pyrimidine conversions/dTMP to Thymine